One subsystem of bin_41 (hariszaf/microbetag), a genome-scale metabolic model of an organism or community that the file does not name: 4 reactions and 1 gene.
The model file names no subsystems; reactions are grouped by the subsystem or pathway that their identifiers have in BiGG, VMH, KEGG or MetaCyc, so a group may be only a fragment of its pathway.

reaction | equation | compartment | EC | gene rule | PMID
Ferrypioverdine  Pputida specific  Ton dependent transport | Ferrypyoverdine P putida KT2440 specific [extracellular space] + H+ [periplasm] => Ferrypyoverdine P putida KT2440 specific [periplasm] + H+ [cytosol] | several | - | - | -
Ferrypyoverdine  dissociation reduction  Pputida specific | 2 Ferrypyoverdine P putida KT2440 specific + Reduced pyrroloquinoline-quinone <=> 2 Fe2+ + 2 H+ + Pyrroloquinoline-quinone + 2 Pyoverdine P putida specific | periplasm | - | - | -
Pyoverdine export system | ATP [cytosol] + H2O [cytosol] + Pyoverdine P putida specific [periplasm] => ADP [cytosol] + H+ [cytosol] + Phosphate [cytosol] + Pyoverdine P putida specific [extracellular space] | several | - | bin_41_peg_4291 | -
Ferripyoverdine complex formation  P putida KT2440 specific | Iron (Fe3+) + Pyoverdine P putida specific <=> Ferrypyoverdine P putida KT2440 specific | extracellular space | - | none (spontaneous) | -

Subsystem: Iron uptake and metabolism